One subsystem of Recon3D_copy (cdanielmachado/fluxbound), a genome-scale metabolic model of Homo sapiens: 9 reactions and 100 genes (part 38 of 92).
The model file names no subsystems; reactions are grouped by the subsystem or pathway that their identifiers have in BiGG, VMH, KEGG or MetaCyc, so a group may be only a fragment of its pathway.

(continued) ATP5F1D and ATP5F1E and ATP5PB and ATP5MC2 and ATP5ME and ATP5PF and ATP5PO and ATP5MF) or (ATP5PD and ATP5MG and ATP5MGL and DMAC2L and NSF and ATP5F1A and ATP5F1B and ATP5F1C and ATP5F1D and ATP5F1E and ATP5PB and ATP5MC2 and ATP5ME and ATP5PF and ATP5PO and ATP5MF) or (ATP5PD and ATP5MG and ATP5MGL and DMAC2L and NSF and ATP5F1A and ATP5F1B and ATP5F1C and ATP5F1D and ATP5F1E and ATP5PB and ATP5MC2 and ATP5ME and ATP5PF and ATP5PO and ATP5MF) or (ATP5PD and ATP5MG and ATP5MGL and DMAC2L and NSF and ATP5F1A and ATP5F1B and ATP5F1C and ATP5F1D and ATP5F1E and ATP5PB and ATP5MC2 and ATP5ME and ATP5PF and ATP5PO and ATP5MF) or (ATP5PD and ATP5MG and ATP5MGL and DMAC2L and NSF and ATP5F1A and ATP5F1B and ATP5F1C and ATP5F1D and ATP5F1E and ATP5PB and ATP5MC2 and ATP5ME and ATP5PF and ATP5PO and ATP5MF) or (ATP5PD and ATP5MG and ATP5MGL and DMAC2L and NSF and ATP5F1A and ATP5F1B and ATP5F1C and ATP5F1D and ATP5F1E and ATP5PB and ATP5MC2 and ATP5ME and ATP5PF and ATP5PO and ATP5MF) or (ATP5PD and ATP5MG and ATP5MGL and DMAC2L and NSF and ATP5F1A and ATP5F1B and ATP5F1C and ATP5F1D and ATP5F1E and ATP5PB and ATP5MC2 and ATP5ME and ATP5PF and ATP5PO and ATP5MF) or (ATP5PD and ATP5MG and ATP5MGL and DMAC2L and NSF and ATP5F1A and ATP5F1B and ATP5F1C and ATP5F1D and ATP5F1E and ATP5PB and ATP5MC2 and ATP5ME and ATP5PF and ATP5PO and ATP5MF) or (ATP5PD and ATP5MG and ATP5MGL and DMAC2L and NSF and ATP5F1A and ATP5F1B and ATP5F1C and ATP5F1D and ATP5F1E and ATP5PB and ATP5MC2 and ATP5ME and ATP5PF and ATP5PO and ATP5MF) or (ATP5PD and ATP5MG and ATP5MGL and DMAC2L and NSF and ATP5F1A and ATP5F1B and ATP5F1C and ATP5F1D and ATP5F1E and ATP5PB and ATP5MC2 and ATP5ME and ATP5PF and ATP5PO and ATP5MF) or (ATP5PD and ATP5MG and ATP5MGL and DMAC2L and NSF and ATP5F1A and ATP5F1B and ATP5F1C and ATP5F1D and ATP5F1E and ATP5PB and ATP5MC2 and ATP5ME and ATP5PF and ATP5PO and ATP5MF) or (ATP5PD and ATP5MG and ATP5MGL and DMAC2L and NSF and ATP5F1A and ATP5F1B and ATP5F1C and ATP5F1D and ATP5F1E and ATP5PB and ATP5MC2 and ATP5ME and ATP5PF and ATP5PO and ATP5MF) or (ATP5PD and ATP5MG and ATP5MGL and DMAC2L and NSF and ATP5F1A and ATP5F1B and ATP5F1C and ATP5F1D and ATP5F1E and ATP5PB and ATP5MC2 and ATP5ME and ATP5PF and ATP5PO and ATP5MF) or (ATP5PD and ATP5MG and ATP5MGL and DMAC2L and NSF and ATP5F1A and ATP5F1B and ATP5F1C and ATP5F1D and ATP5F1E and ATP5PB and ATP5MC2 and ATP5ME and ATP5PF and ATP5PO and ATP5MF) or (ATP5PD and ATP5MG and ATP5MGL and DMAC2L and NSF and ATP5F1A and ATP5F1B and ATP5F1C and ATP5F1D and ATP5F1E and ATP5PB and ATP5MC2 and ATP5ME and ATP5PF and ATP5PO and ATP5MF) or (ATP5PD and ATP5MG and ATP5MGL and DMAC2L and NSF and ATP5F1A and ATP5F1B and ATP5F1C and ATP5F1D and ATP5F1E and ATP5PB and ATP5MC2 and ATP5ME and ATP5PF and ATP5PO and ATP5MF) or (ATP5PD and ATP5MG and ATP5MGL and DMAC2L and NSF and ATP5F1A and ATP5F1B and ATP5F1C and ATP5F1D and ATP5F1E and ATP5PB and ATP5MC2 and ATP5ME and ATP5PF and ATP5PO and ATP5MF) or (ATP5PD and ATP5MG and ATP5MGL and DMAC2L and NSF and ATP5F1A and ATP5F1B and ATP5F1C and ATP5F1D and ATP5F1E and ATP5PB and ATP5MC2 and ATP5ME and ATP5PF and ATP5PO and ATP5MF) or (ATP5PD and ATP5MG and ATP5MGL and DMAC2L and NSF and ATP5F1A and ATP5F1B and ATP5F1C and ATP5F1D and ATP5F1E and ATP5PB and ATP5MC2 and ATP5ME and ATP5PF and ATP5PO and ATP5MF) or (ATP5PD and ATP5MG and ATP5MGL and DMAC2L and NSF and ATP5F1A and ATP5F1B and ATP5F1C and ATP5F1D and ATP5F1E and ATP5PB and ATP5MC2 and ATP5ME and ATP5PF and ATP5PO and ATP5MF) or (ATP5PD and ATP5MG and ATP5MGL and DMAC2L and NSF and ATP5F1A and ATP5F1B and ATP5F1C and ATP5F1D and ATP5F1E and ATP5PB and ATP5MC2 and ATP5ME and ATP5PF and ATP5PO and ATP5MF) or (ATP5PD and ATP5MG and ATP5MGL and DMAC2L and NSF and ATP5F1A and ATP5F1B and ATP5F1C and ATP5F1D and ATP5F1E and ATP5PB and ATP5MC2 and ATP5ME and ATP5PF and ATP5PO and ATP5MF) or (ATP5PD and ATP5MG and ATP5MGL and DMAC2L and NSF and ATP5F1A and ATP5F1B and ATP5F1C and ATP5F1D and ATP5F1E and ATP5PB and ATP5MC3 and ATP5ME and ATP5PF and ATP5PO and ATP5MF) or (ATP5PD and ATP5MG and ATP5MGL and DMAC2L and NSF and ATP5F1A and ATP5F1B and ATP5F1C and ATP5F1D and ATP5F1E and ATP5PB and ATP5MC3 and ATP5ME and ATP5PF and ATP5PO and ATP5MF) or (ATP5PD and ATP5MG and ATP5MGL and DMAC2L and NSF and ATP5F1A and ATP5F1B and ATP5F1C and ATP5F1D and ATP5F1E and ATP5PB and ATP5MC3 and ATP5ME and ATP5PF and ATP5PO and ATP5MF) or (ATP5PD and ATP5MG and ATP5MGL and DMAC2L and NSF and ATP5F1A and ATP5F1B and ATP5F1C and ATP5F1D and ATP5F1E and ATP5PB and ATP5MC3 and ATP5ME and ATP5PF and ATP5PO and ATP5MF) or (ATP5PD and ATP5MG and ATP5MGL and DMAC2L and NSF and ATP5F1A and ATP5F1B and ATP5F1C and ATP5F1D and ATP5F1E and ATP5PB and ATP5MC3 and ATP5ME and ATP5PF and ATP5PO and ATP5MF) or (ATP5PD and ATP5MG and ATP5MGL and DMAC2L and NSF and ATP5F1A and ATP5F1B and ATP5F1C and ATP5F1D and ATP5F1E and ATP5PB and ATP5MC3 and ATP5ME and ATP5PF and ATP5PO and ATP5MF) or (ATP5PD and ATP5MG and ATP5MGL and DMAC2L and NSF and ATP5F1A and ATP5F1B and ATP5F1C and ATP5F1D and ATP5F1E and ATP5PB and ATP5MC3 and ATP5ME and ATP5PF and ATP5PO and ATP5MF) or (ATP5PD and ATP5MG and ATP5MGL and DMAC2L and NSF and ATP5F1A and ATP5F1B and ATP5F1C and ATP5F1D and ATP5F1E and ATP5PB and ATP5MC3 and ATP5ME and ATP5PF and ATP5PO and ATP5MF) or (ATP5PD and ATP5MG and ATP5MGL and DMAC2L and NSF and ATP5F1A and ATP5F1B and ATP5F1C and ATP5F1D and ATP5F1E and ATP5PB and ATP5MC3 and ATP5ME and ATP5PF and ATP5PO and ATP5MF) or (ATP5PD and ATP5MG and ATP5MGL and DMAC2L and NSF and ATP5F1A and ATP5F1B and ATP5F1C and ATP5F1D and ATP5F1E and ATP5PB and ATP5MC3 and ATP5ME and ATP5PF and ATP5PO and ATP5MF) or (ATP5PD and ATP5MG and ATP5MGL and DMAC2L and NSF and ATP5F1A and ATP5F1B and ATP5F1C and ATP5F1D and ATP5F1E and ATP5PB and ATP5MC3 and ATP5ME and ATP5PF and ATP5PO and ATP5MF) or (ATP5PD and ATP5MG and ATP5MGL and DMAC2L and NSF and ATP5F1A and ATP5F1B and ATP5F1C and ATP5F1D and ATP5F1E and ATP5PB and ATP5MC3 and ATP5ME and ATP5PF and ATP5PO and ATP5MF) or (ATP5PD and ATP5MG and ATP5MGL and DMAC2L and NSF and ATP5F1A and ATP5F1B and ATP5F1C and ATP5F1D and ATP5F1E and ATP5PB and ATP5MC3 and ATP5ME and ATP5PF and ATP5PO and ATP5MF) or (ATP5PD and ATP5MG and ATP5MGL and DMAC2L and NSF and ATP5F1A and ATP5F1B and ATP5F1C and ATP5F1D and ATP5F1E and ATP5PB and ATP5MC3 and ATP5ME and ATP5PF and ATP5PO and ATP5MF) or (ATP5PD and ATP5MG and ATP5MGL and DMAC2L and NSF and ATP5F1A and ATP5F1B and ATP5F1C and ATP5F1D and ATP5F1E and ATP5PB and ATP5MC3 and ATP5ME and ATP5PF and ATP5PO and ATP5MF) or (ATP5PD and ATP5MG and ATP5MGL and DMAC2L and NSF and ATP5F1A and ATP5F1B and ATP5F1C and ATP5F1D and ATP5F1E and ATP5PB and ATP5MC3 and ATP5ME and ATP5PF and ATP5PO and ATP5MF) or (ATP5PD and ATP5MG and ATP5MGL and DMAC2L and NSF and ATP5F1A and ATP5F1B and ATP5F1C and ATP5F1D and ATP5F1E and ATP5PB and ATP5MC3 and ATP5ME and ATP5PF and ATP5PO and ATP5MF) or (ATP5PD and ATP5MG and ATP5MGL and DMAC2L and NSF and ATP5F1A and ATP5F1B and ATP5F1C and ATP5F1D and ATP5F1E and ATP5PB and ATP5MC3 and ATP5ME and ATP5PF and ATP5PO and ATP5MF) or (ATP5PD and ATP5MG and ATP5MGL and DMAC2L and NSF and ATP5F1A and ATP5F1B and ATP5F1C and ATP5F1D and ATP5F1E and ATP5PB and ATP5MC3 and ATP5ME and ATP5PF and ATP5PO and ATP5MF) or (ATP5PD and ATP5MG and ATP5MGL and DMAC2L and NSF and ATP5F1A and ATP5F1B and ATP5F1C and ATP5F1D and ATP5F1E and ATP5PB and ATP5MC3 and ATP5ME and ATP5PF and ATP5PO and ATP5MF) or (ATP5PD and ATP5MG and ATP5MGL and DMAC2L and NSF and ATP5F1A and ATP5F1B and ATP5F1C and ATP5F1D and ATP5F1E and ATP5PB and ATP5MC3 and ATP5ME and ATP5PF and ATP5PO and ATP5MF) or (ATP5PD and ATP5MG and ATP5MGL and DMAC2L and NSF and ATP5F1A and ATP5F1B and ATP5F1C and ATP5F1D and ATP5F1E and ATP5PB and ATP5MC3 and ATP5ME and ATP5PF and ATP5PO and ATP5MF) or (ATP5PD and ATP5MG and ATP5MGL and DMAC2L and NSF and ATP5F1A and ATP5F1B and ATP5F1C and ATP5F1D and ATP5F1E and ATP5PB and ATP5MC3 and ATP5ME and ATP5PF and ATP5PO and ATP5MF) or (ATP5PD and ATP5MG and ATP5MGL and DMAC2L and NSF and ATP5F1A and ATP5F1B and ATP5F1C and ATP5F1D and ATP5F1E and ATP5PB and ATP5MC3 and ATP5ME and ATP5PF and ATP5PO and ATP5MF) or (ATP5PD and ATP5MG and ATP5MGL and DMAC2L and NSF and ATP5F1A and ATP5F1B and ATP5F1C and ATP5F1D and ATP5F1E and ATP5PB and ATP5MC3 and ATP5ME and ATP5PF and ATP5PO and ATP5MF) or (ATP5PD and ATP5MG and ATP5MGL and DMAC2L and NSF and ATP5F1A and ATP5F1B and ATP5F1C and ATP5F1D and ATP5F1E and ATP5PB and ATP5MC3 and ATP5ME and ATP5PF and ATP5PO and ATP5MF) or (ATP5PD and ATP5MG and ATP5MGL and DMAC2L and NSF and ATP5F1A and ATP5F1B and ATP5F1C and ATP5F1D and ATP5F1E and ATP5PB and ATP5MC3 and ATP5ME and ATP5PF and ATP5PO and ATP5MF) or (ATP5PD and ATP5MG and ATP5MGL and DMAC2L and NSF and ATP5F1A and ATP5F1B and ATP5F1C and ATP5F1D and ATP5F1E and ATP5PB and ATP5MC3 and ATP5ME and ATP5PF and ATP5PO and ATP5MF) or (ATP5PD and ATP5MG and ATP5MGL and DMAC2L and NSF and ATP5F1A and ATP5F1B and ATP5F1C and ATP5F1D and ATP5F1E and ATP5PB and ATP5MC3 and ATP5ME and ATP5PF and ATP5PO and ATP5MF) or (ATP5PD and ATP5MG and ATP5MGL and DMAC2L and NSF and ATP5F1A and ATP5F1B and ATP5F1C and ATP5F1D and ATP5F1E and ATP5PB and ATP5MC3 and ATP5ME and ATP5PF and ATP5PO and ATP5MF) or (ATP5PD and ATP5MG and ATP5MGL and DMAC2L and NSF and ATP5F1A and ATP5F1B and ATP5F1C and ATP5F1D and ATP5F1E and ATP5PB and ATP5MC3 and ATP5ME and ATP5PF and ATP5PO and ATP5MF) or (ATP5PD and ATP5MG and ATP5MGL and DMAC2L and NSF and ATP5F1A and ATP5F1B and ATP5F1C and ATP5F1D and ATP5F1E and ATP5PB and ATP5MC3 and ATP5ME and ATP5PF and ATP5PO and ATP5MF) or (ATP5PD and ATP5MG and ATP5MGL and DMAC2L and NSF and ATP5F1A and ATP5F1B and ATP5F1C and ATP5F1D and ATP5F1E and ATP5PB and ATP5MC3 and ATP5ME and ATP5PF and ATP5PO and ATP5MF) or (ATP5PD and ATP5MG and ATP5MGL and DMAC2L and NSF and ATP5F1A and ATP5F1B and ATP5F1C and ATP5F1D and ATP5F1E and ATP5PB and ATP5MC3 and ATP5ME and ATP5PF and ATP5PO and ATP5MF) or (ATP5PD and ATP5MG and ATP5MGL and DMAC2L and NSF and ATP5F1A and ATP5F1B and ATP5F1C and ATP5F1D and ATP5F1E and ATP5PB and ATP5MC3 and ATP5ME and ATP5PF and ATP5PO and ATP5MF) or (ATP5PD and ATP5MG and ATP5MGL and DMAC2L and NSF and ATP5F1A and ATP5F1B and ATP5F1C and ATP5F1D and ATP5F1E and ATP5PB and ATP5MC3 and ATP5ME and ATP5PF and ATP5PO and ATP5MF) or (ATP5PD and ATP5MG and ATP5MGL and DMAC2L and NSF and ATP5F1A and ATP5F1B and ATP5F1C and ATP5F1D and ATP5F1E and ATP5PB and ATP5MC3 and ATP5ME and ATP5PF and ATP5PO and ATP5MF) or (ATP5PD and ATP5MG and ATP5MGL and DMAC2L and NSF and ATP5F1A and ATP5F1B and ATP5F1C and ATP5F1D and ATP5F1E and ATP5PB and ATP5MC3 and ATP5ME and ATP5PF and ATP5PO and ATP5MF) or (ATP5PD and ATP5MG and ATP5MGL and DMAC2L and NSF and ATP5F1A and ATP5F1B and ATP5F1C and ATP5F1D and ATP5F1E and ATP5PB and ATP5MC3 and ATP5ME and ATP5PF and ATP5PO and ATP5MF) or (ATP5PD and ATP5MG and ATP5MGL and DMAC2L and NSF and ATP5F1A and ATP5F1B and ATP5F1C and ATP5F1D and ATP5F1E and ATP5PB and ATP5MC3 and ATP5ME and ATP5PF and ATP5PO and ATP5MF) or (ATP5PD and ATP5MG and ATP5MGL and DMAC2L and NSF and ATP5F1A and ATP5F1B and ATP5F1C and ATP5F1D and ATP5F1E and ATP5PB and ATP5MC3 and ATP5ME and ATP5PF and ATP5PO and ATP5MF) or (ATP5PD and ATP5MG and ATP5MGL and DMAC2L and NSF and ATP5F1A and ATP5F1B and ATP5F1C and ATP5F1D and ATP5F1E and ATP5PB and ATP5MC3 and ATP5ME and ATP5PF and ATP5PO and ATP5MF) or (ATP5PD and ATP5MG and ATP5MGL and DMAC2L and NSF and ATP5F1A and ATP5F1B and ATP5F1C and ATP5F1D and ATP5F1E and ATP5PB and ATP5MC3 and ATP5ME and ATP5PF and ATP5PO and ATP5MF) or (ATP5PD and ATP5MG and ATP5MGL and DMAC2L and NSF and ATP5F1A and ATP5F1B and ATP5F1C and ATP5F1D and ATP5F1E and ATP5PB and ATP5MC3 and ATP5ME and ATP5PF and ATP5PO and ATP5MF) or (ATP5PD and ATP5MG and ATP5MGL and DMAC2L and NSF and ATP5F1A and ATP5F1B and ATP5F1C and ATP5F1D and ATP5F1E and ATP5PB and ATP5MC3 and ATP5ME and ATP5PF and ATP5PO and ATP5MF) or (ATP5PD and ATP5MG and ATP5MGL and DMAC2L and NSF and ATP5F1A and ATP5F1B and ATP5F1C and ATP5F1D and ATP5F1E and ATP5PB and ATP5MC1 and ATP5ME and ATP5PF and ATP5PO and ATP5MF) or (ATP5PD and ATP5MG and ATP5MGL and DMAC2L and NSF and ATP5F1A and ATP5F1B and ATP5F1C and ATP5F1D and ATP5F1E and ATP5PB and ATP5MC1 and ATP5ME and ATP5PF and ATP5PO and ATP5MF) or (ATP5PD and ATP5MG and ATP5MGL and DMAC2L and NSF and ATP5F1A and ATP5F1B and ATP5F1C and ATP5F1D and ATP5F1E and ATP5PB and ATP5MC1 and ATP5ME and ATP5PF and ATP5PO and ATP5MF) or (ATP5PD and ATP5MG and ATP5MGL and DMAC2L and NSF and ATP5F1A and ATP5F1B and ATP5F1C and ATP5F1D and ATP5F1E and ATP5PB and ATP5MC1 and ATP5ME and ATP5PF and ATP5PO and ATP5MF) or (ATP5PD and ATP5MG and ATP5MGL and DMAC2L and NSF and ATP5F1A and ATP5F1B and ATP5F1C and ATP5F1D and ATP5F1E and ATP5PB and ATP5MC1 and ATP5ME and ATP5PF and ATP5PO and ATP5MF) or (ATP5PD and ATP5MG and ATP5MGL and DMAC2L and NSF and ATP5F1A and ATP5F1B and ATP5F1C and ATP5F1D and ATP5F1E and ATP5PB and ATP5MC1 and ATP5ME and ATP5PF and ATP5PO and ATP5MF) or (ATP5PD and ATP5MG and ATP5MGL and DMAC2L and NSF and ATP5F1A and ATP5F1B and ATP5F1C and ATP5F1D and ATP5F1E and ATP5PB and ATP5MC1 and ATP5ME and ATP5PF and ATP5PO and ATP5MF) or (ATP5PD and ATP5MG and ATP5MGL and DMAC2L and NSF and ATP5F1A and ATP5F1B and ATP5F1C and ATP5F1D and ATP5F1E and ATP5PB and ATP5MC1 and ATP5ME and ATP5PF and ATP5PO and ATP5MF) or (ATP5PD and ATP5MG and ATP5MGL and DMAC2L and NSF and ATP5F1A and ATP5F1B and ATP5F1C and ATP5F1D and ATP5F1E and ATP5PB and ATP5MC1 and ATP5ME and ATP5PF and ATP5PO and ATP5MF) or (ATP5PD and ATP5MG and ATP5MGL and DMAC2L and NSF and ATP5F1A and ATP5F1B and ATP5F1C and ATP5F1D and ATP5F1E and ATP5PB and ATP5MC1 and ATP5ME and ATP5PF and ATP5PO and ATP5MF) or (ATP5PD and ATP5MG and ATP5MGL and DMAC2L and NSF and ATP5F1A and ATP5F1B and ATP5F1C and ATP5F1D and ATP5F1E and ATP5PB and ATP5MC1 and ATP5ME and ATP5PF and ATP5PO and ATP5MF) or (ATP5PD and ATP5MG and ATP5MGL and DMAC2L and NSF and ATP5F1A and ATP5F1B and ATP5F1C and ATP5F1D and ATP5F1E and ATP5PB and ATP5MC1 and ATP5ME and ATP5PF and ATP5PO and ATP5MF) or (ATP5PD and ATP5MG and ATP5MGL and DMAC2L and NSF and ATP5F1A and ATP5F1B and ATP5F1C and ATP5F1D and ATP5F1E and ATP5PB and ATP5MC1 and ATP5ME and ATP5PF and ATP5PO and ATP5MF) or (ATP5PD and ATP5MG and ATP5MGL and DMAC2L and NSF and ATP5F1A and ATP5F1B and ATP5F1C and ATP5F1D and ATP5F1E and ATP5PB and ATP5MC1 and ATP5ME and ATP5PF and ATP5PO and ATP5MF) or (ATP5PD and ATP5MG and ATP5MGL and DMAC2L and NSF and ATP5F1A and ATP5F1B and ATP5F1C and ATP5F1D and ATP5F1E and ATP5PB and ATP5MC1 and ATP5ME and ATP5PF and ATP5PO and ATP5MF) or (ATP5PD and ATP5MG and ATP5MGL and DMAC2L and NSF and ATP5F1A and ATP5F1B and ATP5F1C and ATP5F1D and ATP5F1E and ATP5PB and ATP5MC1 and ATP5ME and ATP5PF and ATP5PO and ATP5MF) or (ATP5PD and ATP5MG and ATP5MGL and DMAC2L and NSF and ATP5F1A and ATP5F1B and ATP5F1C and ATP5F1D and ATP5F1E and ATP5PB and ATP5MC1 and ATP5ME and ATP5PF and ATP5PO and ATP5MF) or (ATP5PD and ATP5MG and ATP5MGL and DMAC2L and NSF and ATP5F1A and ATP5F1B and ATP5F1C and ATP5F1D and ATP5F1E and ATP5PB and ATP5MC1 and ATP5ME and ATP5PF and ATP5PO and ATP5MF) or (ATP5PD and ATP5MG and ATP5MGL and DMAC2L and NSF and ATP5F1A and ATP5F1B and ATP5F1C and ATP5F1D and ATP5F1E and ATP5PB and ATP5MC1 and ATP5ME and ATP5PF and ATP5PO and ATP5MF) or (ATP5PD and ATP5MG and ATP5MGL and DMAC2L and NSF and ATP5F1A and ATP5F1B and ATP5F1C and ATP5F1D and ATP5F1E and ATP5PB and ATP5MC1 and ATP5ME and ATP5PF and ATP5PO and ATP5MF) or (ATP5PD and ATP5MG and ATP5MGL and DMAC2L and NSF and ATP5F1A and ATP5F1B and ATP5F1C and ATP5F1D and ATP5F1E and ATP5PB and ATP5MC1 and ATP5ME and ATP5PF and ATP5PO and ATP5MF) or (ATP5PD and ATP5MG and ATP5MGL and DMAC2L and NSF and ATP5F1A and ATP5F1B and ATP5F1C and ATP5F1D and ATP5F1E and ATP5PB and ATP5MC1 and ATP5ME and ATP5PF and ATP5PO and ATP5MF) or (ATP5PD and ATP5MG and ATP5MGL and DMAC2L and NSF and ATP5F1A and ATP5F1B and ATP5F1C and ATP5F1D and ATP5F1E and ATP5PB and ATP5MC1 and ATP5ME and ATP5PF and ATP5PO and ATP5MF) or (ATP5PD and ATP5MG and ATP5MGL and DMAC2L and NSF and ATP5F1A and ATP5F1B and ATP5F1C and ATP5F1D and ATP5F1E and ATP5PB and ATP5MC1 and ATP5ME and ATP5PF and ATP5PO and ATP5MF) or (ATP5PD and ATP5MG and ATP5MGL and DMAC2L and NSF and ATP5F1A and ATP5F1B and ATP5F1C and ATP5F1D and ATP5F1E and ATP5PB and ATP5MC1 and ATP5ME and ATP5PF and ATP5PO and ATP5MF) or (ATP5PD and ATP5MG and ATP5MGL and DMAC2L and NSF and ATP5F1A and ATP5F1B and ATP5F1C and ATP5F1D and ATP5F1E and ATP5PB and ATP5MC1 and ATP5ME and ATP5PF and ATP5PO and ATP5MF) or (ATP5PD and ATP5MG and ATP5MGL and DMAC2L and NSF and ATP5F1A and ATP5F1B and ATP5F1C and ATP5F1D and ATP5F1E and ATP5PB and ATP5MC1 and ATP5ME and ATP5PF and ATP5PO and ATP5MF) or (ATP5PD and ATP5MG and ATP5MGL and DMAC2L and NSF and ATP5F1A and ATP5F1B and ATP5F1C and ATP5F1D and ATP5F1E and ATP5PB and ATP5MC1 and ATP5ME and ATP5PF and ATP5PO and ATP5MF) or (ATP5PD and ATP5MG and ATP5MGL and DMAC2L and NSF and ATP5F1A and ATP5F1B and ATP5F1C and ATP5F1D and ATP5F1E and ATP5PB and ATP5MC1 and ATP5ME and ATP5PF and ATP5PO and ATP5MF) or (ATP5PD and ATP5MG and ATP5MGL and DMAC2L and NSF and ATP5F1A and ATP5F1B and ATP5F1C and ATP5F1D and ATP5F1E and ATP5PB and ATP5MC1 and ATP5ME and ATP5PF and ATP5PO and ATP5MF) or (ATP5PD and ATP5MG and ATP5MGL and DMAC2L and NSF and ATP5F1A and ATP5F1B and ATP5F1C and ATP5F1D and ATP5F1E and ATP5PB and ATP5MC2 and ATP5ME and ATP5PF and ATP5PO and ATP5MF) or (ATP5PD and ATP5MG and ATP5MGL and DMAC2L and NSF and ATP5F1A and ATP5F1B and ATP5F1C and ATP5F1D and ATP5F1E and ATP5PB and ATP5MC2 and ATP5ME and ATP5PF and ATP5PO and ATP5MF) or (ATP5PD and ATP5MG and ATP5MGL and DMAC2L and NSF and ATP5F1A and ATP5F1B and ATP5F1C and ATP5F1D and ATP5F1E and ATP5PB and ATP5MC2 and ATP5ME and ATP5PF and ATP5PO and ATP5MF) or (ATP5PD and ATP5MG and ATP5MGL and DMAC2L and NSF and ATP5F1A and ATP5F1B and ATP5F1C and ATP5F1D and ATP5F1E and ATP5PB and ATP5MC2 and ATP5ME and ATP5PF and ATP5PO and ATP5MF) or (ATP5PD and ATP5MG and ATP5MGL and DMAC2L and NSF and ATP5F1A and ATP5F1B and ATP5F1C and ATP5F1D and ATP5F1E and ATP5PB and ATP5MC2 and ATP5ME and ATP5PF and ATP5PO and ATP5MF) or (ATP5PD and ATP5MG and ATP5MGL and DMAC2L and NSF and ATP5F1A and ATP5F1B and ATP5F1C and ATP5F1D and ATP5F1E and ATP5PB and ATP5MC2 and ATP5ME and ATP5PF and ATP5PO and ATP5MF) or (ATP5PD and ATP5MG and ATP5MGL and DMAC2L and NSF and ATP5F1A and ATP5F1B and ATP5F1C and ATP5F1D and ATP5F1E and ATP5PB and ATP5MC2 and ATP5ME and ATP5PF and ATP5PO and ATP5MF) or (ATP5PD and ATP5MG and ATP5MGL and DMAC2L and NSF and ATP5F1A and ATP5F1B and ATP5F1C and ATP5F1D and ATP5F1E and ATP5PB and ATP5MC2 and ATP5ME and ATP5PF and ATP5PO and ATP5MF) or (ATP5PD and ATP5MG and ATP5MGL and DMAC2L and NSF and ATP5F1A and ATP5F1B and ATP5F1C and ATP5F1D and ATP5F1E and ATP5PB and ATP5MC2 and ATP5ME and ATP5PF and ATP5PO and ATP5MF) or (ATP5PD and ATP5MG and ATP5MGL and DMAC2L and NSF and ATP5F1A and ATP5F1B and ATP5F1C and ATP5F1D and ATP5F1E and ATP5PB and ATP5MC2 and ATP5ME and ATP5PF and ATP5PO and ATP5MF) or (ATP5PD and ATP5MG and ATP5MGL and DMAC2L and NSF and ATP5F1A and ATP5F1B and ATP5F1C and ATP5F1D and ATP5F1E and ATP5PB and ATP5MC2 and ATP5ME and ATP5PF and ATP5PO and ATP5MF) or (ATP5PD and ATP5MG and ATP5MGL and DMAC2L and NSF and ATP5F1A and ATP5F1B and ATP5F1C and ATP5F1D and ATP5F1E and ATP5PB and ATP5MC2 and ATP5ME and ATP5PF and ATP5PO and ATP5MF) or (ATP5PD and ATP5MG and ATP5MGL and DMAC2L and NSF and ATP5F1A and ATP5F1B and ATP5F1C and ATP5F1D and ATP5F1E and ATP5PB and ATP5MC2 and ATP5ME and ATP5PF and ATP5PO and ATP5MF) or (ATP5PD and ATP5MG and ATP5MGL and DMAC2L and NSF and ATP5F1A and ATP5F1B and ATP5F1C and ATP5F1D and ATP5F1E and ATP5PB and ATP5MC2 and ATP5ME and ATP5PF and ATP5PO and ATP5MF) or (ATP5PD and ATP5MG and ATP5MGL and DMAC2L and NSF and ATP5F1A and ATP5F1B and ATP5F1C and ATP5F1D and ATP5F1E and ATP5PB and ATP5MC2 and ATP5ME and ATP5PF and ATP5PO and ATP5MF) or (ATP5PD and ATP5MG and ATP5MGL and DMAC2L and NSF and ATP5F1A and ATP5F1B and ATP5F1C and ATP5F1D and ATP5F1E and ATP5PB and ATP5MC2 and ATP5ME and ATP5PF and ATP5PO and ATP5MF) or (ATP5PD and ATP5MG and ATP5MGL and DMAC2L and NSF and ATP5F1A and ATP5F1B and ATP5F1C and ATP5F1D and ATP5F1E and ATP5PB and ATP5MC2 and ATP5ME and ATP5PF and ATP5PO and ATP5MF) or (ATP5PD and ATP5MG and ATP5MGL and DMAC2L and NSF and ATP5F1A and ATP5F1B and ATP5F1C and ATP5F1D and ATP5F1E and ATP5PB and ATP5MC2 and ATP5ME and ATP5PF and ATP5PO and ATP5MF) or (ATP5PD and ATP5MG and ATP5MGL and DMAC2L and NSF and ATP5F1A and ATP5F1B and ATP5F1C and ATP5F1D and ATP5F1E and ATP5PB and ATP5MC2 and ATP5ME and ATP5PF and ATP5PO and ATP5MF) or (ATP5PD and ATP5MG and ATP5MGL and DMAC2L and NSF and ATP5F1A and ATP5F1B and ATP5F1C and ATP5F1D and ATP5F1E and ATP5PB and ATP5MC2 and ATP5ME and ATP5PF and ATP5PO and ATP5MF) or (ATP5PD and ATP5MG and ATP5MGL and DMAC2L and NSF and ATP5F1A and ATP5F1B and ATP5F1C and ATP5F1D and ATP5F1E and ATP5PB and ATP5MC2 and ATP5ME and ATP5PF and ATP5PO and ATP5MF) or (ATP5PD and ATP5MG and ATP5MGL and DMAC2L and NSF and ATP5F1A and ATP5F1B and ATP5F1C and ATP5F1D and ATP5F1E and ATP5PB and ATP5MC2 and ATP5ME and ATP5PF and ATP5PO and ATP5MF) or (ATP5PD and ATP5MG and ATP5MGL and DMAC2L and NSF and ATP5F1A and ATP5F1B and ATP5F1C and ATP5F1D and ATP5F1E and ATP5PB and ATP5MC2 and ATP5ME and ATP5PF and ATP5PO and ATP5MF) or (ATP5PD and ATP5MG and ATP5MGL and DMAC2L and NSF and ATP5F1A and ATP5F1B and ATP5F1C and ATP5F1D and ATP5F1E and ATP5PB and ATP5MC2 and ATP5ME and ATP5PF and ATP5PO and ATP5MF) or (ATP5PD and ATP5MG and ATP5MGL and DMAC2L and NSF and ATP5F1A and ATP5F1B and ATP5F1C and ATP5F1D and ATP5F1E and ATP5PB and ATP5MC2 and ATP5ME and ATP5PF and ATP5PO and ATP5MF) or (ATP5PD and ATP5MG and ATP5MGL and DMAC2L and NSF and ATP5F1A and ATP5F1B and ATP5F1C and ATP5F1D and ATP5F1E and ATP5PB and ATP5MC2 and ATP5ME and ATP5PF and ATP5PO and ATP5MF) or (ATP5PD and ATP5MG and ATP5MGL and DMAC2L and NSF and ATP5F1A and ATP5F1B and ATP5F1C and ATP5F1D and ATP5F1E and ATP5PB and ATP5MC2 and ATP5ME and ATP5PF and ATP5PO and ATP5MF) or (ATP5PD and ATP5MG and ATP5MGL and DMAC2L and NSF and ATP5F1A and ATP5F1B and ATP5F1C and ATP5F1D and ATP5F1E and ATP5PB and ATP5MC2 and ATP5ME and ATP5PF and ATP5PO and ATP5MF) or (ATP5PD and ATP5MG and ATP5MGL and DMAC2L and NSF and ATP5F1A and ATP5F1B and ATP5F1C and ATP5F1D and ATP5F1E and ATP5PB and ATP5MC2 and ATP5ME and ATP5PF and ATP5PO and ATP5MF) or (ATP5PD and ATP5MG and ATP5MGL and DMAC2L and NSF and ATP5F1A and ATP5F1B and ATP5F1C and ATP5F1D and ATP5F1E and ATP5PB and ATP5MC2 and ATP5ME and ATP5PF and ATP5PO and ATP5MF) or (ATP5PD and ATP5MG and ATP5MGL and DMAC2L and NSF and ATP5F1A and ATP5F1B and ATP5F1C and ATP5F1D and ATP5F1E and ATP5PB and ATP5MC3 and ATP5ME and ATP5PF and ATP5PO and ATP5MF) or (ATP5PD and ATP5MG and ATP5MGL and DMAC2L and NSF and ATP5F1A and ATP5F1B and ATP5F1C and ATP5F1D and ATP5F1E and ATP5PB and ATP5MC3 and ATP5ME and ATP5PF and ATP5PO and ATP5MF) or (ATP5PD and ATP5MG and ATP5MGL and DMAC2L and NSF and ATP5F1A and ATP5F1B and ATP5F1C and ATP5F1D and ATP5F1E and ATP5PB and ATP5MC3 and ATP5ME and ATP5PF and ATP5PO and ATP5MF) or (ATP5PD and ATP5MG and ATP5MGL and DMAC2L and NSF and ATP5F1A and ATP5F1B and ATP5F1C and ATP5F1D and ATP5F1E and ATP5PB and ATP5MC3 and ATP5ME and ATP5PF and ATP5PO and ATP5MF) or (ATP5PD and ATP5MG and ATP5MGL and DMAC2L and NSF and ATP5F1A and ATP5F1B and ATP5F1C and ATP5F1D and ATP5F1E and ATP5PB and ATP5MC3 and ATP5ME and ATP5PF and ATP5PO and ATP5MF) or (ATP5PD and ATP5MG and ATP5MGL and DMAC2L and NSF and ATP5F1A and ATP5F1B and ATP5F1C and ATP5F1D and ATP5F1E and ATP5PB and ATP5MC3 and ATP5ME and ATP5PF and ATP5PO and ATP5MF) or (ATP5PD and ATP5MG and ATP5MGL and DMAC2L and NSF and ATP5F1A and ATP5F1B and ATP5F1C and ATP5F1D and ATP5F1E and ATP5PB and ATP5MC3 and ATP5ME and ATP5PF and ATP5PO and ATP5MF) or (ATP5PD and ATP5MG and ATP5MGL and DMAC2L and NSF and ATP5F1A and ATP5F1B and ATP5F1C and ATP5F1D and ATP5F1E and ATP5PB and ATP5MC3 and ATP5ME and ATP5PF and ATP5PO and ATP5MF) or (ATP5PD and ATP5MG and ATP5MGL and DMAC2L and NSF and ATP5F1A and ATP5F1B and ATP5F1C and ATP5F1D and ATP5F1E and ATP5PB and ATP5MC3 and ATP5ME and ATP5PF and ATP5PO and ATP5MF) or (ATP5PD and ATP5MG and ATP5MGL and DMAC2L and NSF and ATP5F1A and ATP5F1B and ATP5F1C and ATP5F1D and ATP5F1E and ATP5PB and ATP5MC3 and ATP5ME and ATP5PF and ATP5PO and ATP5MF) or (ATP5PD and ATP5MG and ATP5MGL and DMAC2L and NSF and ATP5F1A and ATP5F1B and ATP5F1C and ATP5F1D and ATP5F1E and ATP5PB and ATP5MC3 and ATP5ME and ATP5PF and ATP5PO and ATP5MF) or (ATP5PD and ATP5MG and ATP5MGL and DMAC2L and NSF and ATP5F1A and ATP5F1B and ATP5F1C and ATP5F1D and ATP5F1E and ATP5PB and ATP5MC3 and ATP5ME and ATP5PF and ATP5PO and ATP5MF) or (ATP5PD and ATP5MG and ATP5MGL and DMAC2L and NSF and ATP5F1A and ATP5F1B and ATP5F1C and ATP5F1D and ATP5F1E and ATP5PB and ATP5MC3 and ATP5ME and ATP5PF and ATP5PO and ATP5MF) or (ATP5PD and ATP5MG and ATP5MGL and DMAC2L and NSF and ATP5F1A and ATP5F1B and ATP5F1C and ATP5F1D and ATP5F1E and ATP5PB and ATP5MC3 and ATP5ME and ATP5PF and ATP5PO and ATP5MF) or (ATP5PD and ATP5MG and ATP5MGL and DMAC2L and NSF and ATP5F1A and ATP5F1B and ATP5F1C and ATP5F1D and ATP5F1E and ATP5PB and ATP5MC3 and ATP5ME and ATP5PF and ATP5PO and ATP5MF) or (ATP5PD and ATP5MG and ATP5MGL and DMAC2L and NSF and ATP5F1A and ATP5F1B and ATP5F1C and ATP5F1D and ATP5F1E and ATP5PB and ATP5MC3 and ATP5ME and ATP5PF and ATP5PO and ATP5MF) or (ATP5PD and ATP5MG and ATP5MGL and DMAC2L and NSF and ATP5F1A and ATP5F1B and ATP5F1C and ATP5F1D and ATP5F1E and ATP5PB and ATP5MC3 and ATP5ME and ATP5PF and ATP5PO and ATP5MF) or (ATP5PD and ATP5MG and ATP5MGL and DMAC2L and NSF and ATP5F1A and ATP5F1B and ATP5F1C and ATP5F1D and ATP5F1E and ATP5PB and ATP5MC3 and ATP5ME and ATP5PF and ATP5PO and ATP5MF) or (ATP5PD and ATP5MG and ATP5MGL and DMAC2L and NSF and ATP5F1A and ATP5F1B and ATP5F1C and ATP5F1D and ATP5F1E and ATP5PB and ATP5MC3 and ATP5ME and ATP5PF and ATP5PO and ATP5MF) or (ATP5PD and ATP5MG and ATP5MGL and DMAC2L and NSF and ATP5F1A and ATP5F1B and ATP5F1C and ATP5F1D and ATP5F1E and ATP5PB and ATP5MC3 and ATP5ME and ATP5PF and ATP5PO and ATP5MF) or (ATP5PD and ATP5MG and ATP5MGL and DMAC2L and NSF and ATP5F1A and ATP5F1B and ATP5F1C and ATP5F1D and ATP5F1E and ATP5PB and ATP5MC3 and ATP5ME and ATP5PF and ATP5PO and ATP5MF) or (ATP5PD and ATP5MG and ATP5MGL and DMAC2L and NSF and ATP5F1A and ATP5F1B and ATP5F1C and ATP5F1D and ATP5F1E and ATP5PB and ATP5MC3 and ATP5ME and ATP5PF and ATP5PO and ATP5MF) or (ATP5PD and ATP5MG and ATP5MGL and DMAC2L and NSF and ATP5F1A and ATP5F1B and ATP5F1C and ATP5F1D and ATP5F1E and ATP5PB and ATP5MC3 and ATP5ME and ATP5PF and ATP5PO and ATP5MF) or (ATP5PD and ATP5MG and ATP5MGL and DMAC2L and NSF and ATP5F1A and ATP5F1B and ATP5F1C and ATP5F1D and ATP5F1E and ATP5PB and ATP5MC3 and ATP5ME and ATP5PF and ATP5PO and ATP5MF) or (ATP5PD and ATP5MG and ATP5MGL and DMAC2L and NSF and ATP5F1A and ATP5F1B and ATP5F1C and ATP5F1D and ATP5F1E and ATP5PB and ATP5MC3 and ATP5ME and ATP5PF and ATP5PO and ATP5MF) or (ATP5PD and ATP5MG and ATP5MGL and DMAC2L and NSF and ATP5F1A and ATP5F1B and ATP5F1C and ATP5F1D and ATP5F1E and ATP5PB and ATP5MC3 and ATP5ME and ATP5PF and ATP5PO and ATP5MF) or (ATP5PD and ATP5MG and ATP5MGL and DMAC2L and NSF and ATP5F1A and ATP5F1B and ATP5F1C and ATP5F1D and ATP5F1E and ATP5PB and ATP5MC3 and ATP5ME and ATP5PF and ATP5PO and ATP5MF) or (ATP5PD and ATP5MG and ATP5MGL and DMAC2L and NSF and ATP5F1A and ATP5F1B and ATP5F1C and ATP5F1D and ATP5F1E and ATP5PB and ATP5MC3 and ATP5ME and ATP5PF and ATP5PO and ATP5MF) or (ATP5PD and ATP5MG and ATP5MGL and DMAC2L and NSF and ATP5F1A and ATP5F1B and ATP5F1C and ATP5F1D and ATP5F1E and ATP5PB and ATP5MC3 and ATP5ME and ATP5PF and ATP5PO and ATP5MF) or (ATP5PD and ATP5MG and ATP5MGL and DMAC2L and NSF and ATP5F1A and ATP5F1B and ATP5F1C and ATP5F1D and ATP5F1E and ATP5PB and ATP5MC3 and ATP5ME and ATP5PF and ATP5PO and ATP5MF) or (ATP5PD and ATP5MG and ATP5MGL and DMAC2L and NSF and ATP5F1A and ATP5F1B and ATP5F1C and ATP5F1D and ATP5F1E and ATP5PB and ATP5MC3 and ATP5ME and ATP5PF and ATP5PO and ATP5MF) or (ATP5PD and ATP5MG and ATP5MGL and DMAC2L and NSF and ATP5F1A and ATP5F1B and ATP5F1C and ATP5F1D and ATP5F1E and ATP5PB and ATP5MC3 and ATP5ME and ATP5PF and ATP5PO and ATP5MF) or (ATP5PD and ATP5MG and ATP5MGL and DMAC2L and NSF and ATP5F1A and ATP5F1B and ATP5F1C and ATP5F1D and ATP5F1E and ATP5PB and ATP5MC3 and ATP5ME and ATP5PF and ATP5PO and ATP5MF) or (ATP5PD and ATP5MG and ATP5MGL and DMAC2L and NSF and ATP5F1A and ATP5F1B and ATP5F1C and ATP5F1D and ATP5F1E and ATP5PB and ATP5MC3 and ATP5ME and ATP5PF and ATP5PO and ATP5MF) or (ATP5PD and ATP5MG and ATP5MGL and DMAC2L and NSF and ATP5F1A and ATP5F1B and ATP5F1C and ATP5F1D and ATP5F1E and ATP5PB and ATP5MC3 and ATP5ME and ATP5PF and ATP5PO and ATP5MF) or (ATP5PD and ATP5MG and ATP5MGL and DMAC2L and NSF and ATP5F1A and ATP5F1B and ATP5F1C and ATP5F1D and ATP5F1E and ATP5PB and ATP5MC3 and ATP5ME and ATP5PF and ATP5PO and ATP5MF) or (ATP5PD and ATP5MG and ATP5MGL and DMAC2L and NSF and ATP5F1A and ATP5F1B and ATP5F1C and ATP5F1D and ATP5F1E and ATP5PB and ATP5MC3 and ATP5ME and ATP5PF and ATP5PO and ATP5MF) or (ATP5PD and ATP5MG and ATP5MGL and DMAC2L and NSF and ATP5F1A and ATP5F1B and ATP5F1C and ATP5F1D and ATP5F1E and ATP5PB and ATP5MC3 and ATP5ME and ATP5PF and ATP5PO and ATP5MF) or (ATP5PD and ATP5MG and ATP5MGL and DMAC2L and NSF and ATP5F1A and ATP5F1B and ATP5F1C and ATP5F1D and ATP5F1E and ATP5PB and ATP5MC3 and ATP5ME and ATP5PF and ATP5PO and ATP5MF) or (ATP5PD and ATP5MG and ATP5MGL

Subsystem: Oxidative Phosphorylation